One subsystem of Escherichia_albertii_Metacyc (JunGeng/Microbiota-D3), a genome-scale metabolic model of Escherichia albertii: 8 reactions and 11 genes.

- 2-phospho-D-glycerate ⇌ 3-phospho-D-glycerate in the system. 2,3-bisphosphoglycerate-independent phosphoglycerate mutase;2,3-bisphosphoglycerate-dependent phosphoglycerate mutase;cofactor-independent phosphoglycerate mutase (EC 5.4.2.12), encoded by WP_000116590.1.
- 2-phospho-D-glycerate ⇌ phosphoenolpyruvate + H2O in the system. enolase;phosphoglycerate enolase;phosphopyruvate hydratase (EC 4.2.1.11), encoded by WP_001609277.1.
- ADP + phosphoenolpyruvate + H+ → ATP + pyruvate in the system. pyruvate kinase (EC 2.7.1.40), encoded by pyk [WP_000091143.1] or pykF [WP_002462236.1].
- D-erythrose 4-phosphate + D-xylulose 5-phosphate ⇌ beta-D-fructofuranose 6-phosphate + D-glyceraldehyde 3-phosphate in the system. transketolase;D-fructose 6-phosphate:D-glyceraldehyde-3-phosphate glycolaldehydetransferase (EC 2.2.1.1), encoded by WP_000098636.1 or WP_032278698.1 or WP_113623203.1.
- Sedoheptulose7-phosphate + D-glyceraldehyde 3-phosphate ⇌ D-erythrose 4-phosphate + beta-D-fructofuranose 6-phosphate in the system. transaldolase (EC 2.2.1.2), encoded by tal [WP_000130184.1] or WP_001003733.1.
- Sedoheptulose7-phosphate + D-glyceraldehyde 3-phosphate ⇌ ribose-5-phosphate + D-xylulose 5-phosphate in the system. transketolase;sedoheptulose-7-phosphate:D-glyceraldehyde-3-phosphate glycoaldehyde transferase (EC 2.2.1.1), encoded by WP_000098636.1 or WP_032278698.1 or WP_113623203.1.
- ribose-5-phosphate ⇌ D-ribulose 5-phosphate in the system. ribose-5-phosphate isomerase;ribose-5-phosphate isomerase A;ribose 5-phosphate isomerase (EC 5.3.1.6), encoded by rpiA [WP_002461336.1].
- D-ribulose 5-phosphate ⇌ D-xylulose 5-phosphate in the system. ribulose-phosphate 3-epimerase;ribulose phosphate 3-epimerase;pentose-5-phosphate 3-epimerase (EC 5.1.3.1), encoded by WP_059228569.1.

Genes: WP_000116590.1, WP_000098636.1, WP_032278698.1, WP_113623203.1, WP_001609277.1, WP_059228569.1, rpiA, tal, WP_001003733.1, pyk, pykF

Subsystem: Rubisco shunt